One subsystem of iGbb08 (igorshribeiro/dissertacao-ufma), a genome-scale metabolic model of an organism or community that the file does not name: 3 reactions and 1 gene.
The model file names no subsystems; reactions are grouped by the subsystem or pathway that their identifiers have in BiGG, VMH, KEGG or MetaCyc, so a group may be only a fragment of its pathway.

1. FACOALPREPH
   ATP + CoA + Phthiocerol precursor -> AMP + Diphosphate + Phthiocerol precursor bound coenzyme A  (cytosol)
   Genes: MBL1209089_1

2. PREPTTA
   Acyl carrier protein + Phthiocerol precursor bound coenzyme A <-> CoA + Phthiocerol precursor bound ACP  (cytosol)

3. PREPHACPH
   H2O + Phthiocerol precursor bound ACP -> Acyl carrier protein + H+ + Phthiocerol precursor  (cytosol)

Subsystem: Membrane Metabolism